AGORA2 Dorea formicigenerans 4 6 53AFAA: Phenylalanine metabolism
Organism: Dorea formicigenerans 4 6 53AFAA
13 reactions and 20 genes.

1. 3-deoxy-D-arabino-heptulosonate 7-phosphate synthetase (DDPA), EC 4.1.2.15
   D-Erythrose 4-phosphate + H2O + Phosphoenolpyruvate => 2-Dehydro-3-deoxy-D-arabino-heptonate 7-phosphate + phosphate  (cytosol)
   Genes: HMPREF9457_RS05705 and HMPREF9457_RS02895 and unknown gene

2. 3-dehydroquinate synthase (DHQS), EC 4.2.3.4
   2-Dehydro-3-deoxy-D-arabino-heptonate 7-phosphate => 3-Dehydroquinate + phosphate  (cytosol)
   Genes: HMPREF9457_RS05710 or WP_005338142.1

3. 3-dehydroquinate dehydratase, irreversible (DHQTi), EC 4.2.1.10
   3-Dehydroquinate => 3-Dehydroshikimate + H2O  (cytosol)
   Genes: HMPREF9457_RS09405

4. shikimate dehydrogenase (SHK3Dr), EC 1.1.1.25
   3-Dehydroshikimate + H+ + NADPH <=> NADP+ + Shikimate  (cytosol)
   Genes: HMPREF9457_RS16555 or WP_005342144.1

5. shikimate kinase (SHKK), EC 2.7.1.71
   ATP + Shikimate => ADP + H+ + Shikimate 5-phosphate  (cytosol)
   Genes: (HMPREF9457_RS04745 or HMPREF9457_RS05425) or WP_005338021.1

6. 3-phosphoshikimate 1-carboxyvinyltransferase (PSCVT), EC 2.5.1.19
   Phosphoenolpyruvate + Shikimate 5-phosphate <=> 5-O-(1-Carboxyvinyl)-3-phosphoshikimate + phosphate  (cytosol)
   Genes: HMPREF9457_RS07475

7. chorismate synthase (CHORS), EC 4.2.3.5
   5-O-(1-Carboxyvinyl)-3-phosphoshikimate => chorismate + phosphate  (cytosol)
   Genes: HMPREF9457_RS01980 or WP_005336765.1

8. chorismate mutase (CHORM), EC 5.4.99.5
   chorismate => Prephenate  (cytosol)
   Genes: WP_005337814.1

9. L-arogenate:2-oxoglutarate aminotransferase (LARGNAT), EC 2.6.1.57
   L-Arogenate + Oxaloacetate <=> L-aspartate + Prephenate  (cytosol)
   Genes: HMPREF9457_RS02880

10. prephenate dehydratase (PPNDH), EC 4.2.1.51
   H+ + Prephenate => CO2 + H2O + keto-phenylpyruvate  (cytosol)
   Genes: HMPREF9457_RS01865 or WP_044911670.1

11. Phenylalanine Transaminase (PHETA1), EC 2.6.1.1, 2.6.1.42, 2.6.1.5, 2.6.1.57, 2.6.1.58, 2.6.1.9
   2-Oxoglutarate + L-phenylalanine <=> L-glutamate + keto-phenylpyruvate  (cytosol)
   Genes: HMPREF9457_RS02880 or ((HMPREF9457_RS02885 or WP_005342135.1) and unknown gene)

12. 2-hydroxy-6-ketonona-2,4-dienedioic acid hydrolase (HKNDDH), EC 3.7.1.-
   H2O + 2-Hydroxy-6-oxonona-2,4-diene-1,9-dioate => H+ + 2-Oxopent-4-enoate + Succinate  (cytosol)
   Genes: HMPREF9457_RS07390

13. 2-hydroxy-6-ketononotrienedioate hydrolase (HKNTDH), EC 3.7.1.14
   H2O + 2-hydroxy-6-ketononatrienedioate => Fumarate + H+ + 2-Oxopent-4-enoate  (cytosol)
   Genes: HMPREF9457_RS07390